Citrate cycle (TCA cycle) in Campylobacter jejuni 32488
Subsystem of 1338035.3 (emmamglass/PATHGENN), a genome-scale metabolic model of Campylobacter jejuni 32488. It holds 10 reactions and 18 genes.
The model file names no subsystems; reactions are grouped by the subsystem or pathway that their identifiers have in BiGG, VMH, KEGG or MetaCyc, so a group may be only a fragment of its pathway.
The model names genes by KEGG entries, such as cjz:M635_06540. These are probably homologs, not this organism's own genes.

reaction | equation | compartment | EC | gene rule | PMID
Complex_II | Succinate + Q <-> QH2 + Fumarate | cytosol | 1.3.5.1 | cjz:M635_06540 or cje:Cj0410 or cjz:M635_06530 or cje:Cj0408 or cjz:M635_06535 or cje:Cj0409 or cln:UPTC3659_0419 | -
Fumarate Hydratase | L-Malate <-> H2O + Fumarate | cytosol | 4.2.1.2 | ccv:CCV52592_0433 or cjer:H730_07785 | -
Pyruvic Carboxylase | H2CO3 + ATP + Pyruvate -> Oxaloacetate + ADP + Phosphate + H+ | cytosol | 6.4.1.1 | cje:Cj1037c or cje:Cj0933c | -
Citrate Synthase | H2O + Acetyl-CoA + Oxaloacetate -> Citrate + CoA + H+ | cytosol | 2.3.3.1, 2.3.3.16, 2.3.3.3 | sat:SYN_02536 or cje:Cj1682c | -
Aconitate Hydratase | Citrate <-> H2O + cis-Aconitate | cytosol | 4.2.1.3, 4.2.1.4 | cjy:QZ67_00903 | -
Aconitate Hydratase, Cytoplasmic, Putative / Citrate Hydro-Lyase/Aconitase, Putative | cis-Aconitate + H2O <-> Isocitrate | cytosol | 4.2.1.3 | cjy:QZ67_00903 | -
Isocitrate:Nadp+ Oxidoreductase | Isocitrate + NADP <-> NADPH + H+ + Oxalosuccinate | cytosol | 1.1.1.42 | cje:Cj0531 | -
IDH (ambiguous) | Oxalosuccinate + H+ -> CO2 + 2-Oxoglutarate | cytosol | 1.1.1.42, 4.1.1.- | cje:Cj0531 | -
Malate Dehydrogenase (Nad) | NAD + L-Malate <-> NADH + Oxaloacetate + H+ | cytosol | 1.1.1.299, 1.1.1.37 | cje:Cj0532 | -
Succinate Thiokinase | ATP + CoA + Succinate <-> ADP + Phosphate + Succinyl-CoA | cytosol | 6.2.1.5 | cjz:M635_07010 or cjj:CJJ81176_0559 | -